alpha-tomatine degradation in an organism or community that the file does not name
Subsystem of GCA_006742065.1 (dienerlab/2026_strain_course), a genome-scale metabolic model of an organism or community that the file does not name. It holds 15 reactions and 10 genes.

reaction | equation | compartment | EC | gene rule | PMID
rxn00020_c0: cellobiose glucohydrolase | H2O + CELB → 2 beta-D-Glucose | cytosol | 3.2.1.21 | AP019716_1_1071 or AP019716_1_2964 or AP019716_1_3088 or AP019716_1_3094 or AP019716_1_3105 or AP019716_1_3109 or AP019716_1_3469 or AP019717_1_175 or AP019717_1_379 or AP019717_1_57 | -
rxn00222_c0: cellobiose glucohydrolase | H2O + CELB → 2 D-Glucose | cytosol | 3.2.1.21 | AP019716_1_1071 or AP019716_1_2964 or AP019716_1_3088 or AP019716_1_3094 or AP019716_1_3105 or AP019716_1_3109 or AP019716_1_3469 or AP019717_1_175 or AP019717_1_379 or AP019717_1_57 | -
rxn09978_c0: beta-glucosidase (methyl-alpha-D-glucoside) | H2O + alpha-Methyl-D-glucoside ⇌ D-Glucose + Methanol | cytosol | 3.2.1.21 | AP019716_1_1071 or AP019716_1_2964 or AP019716_1_3088 or AP019716_1_3094 or AP019716_1_3105 or AP019716_1_3109 or AP019716_1_3469 or AP019717_1_175 or AP019717_1_379 or AP019717_1_57 | -
rxn09979_c0: beta-glucosidase | H2O + beta-Methylglucoside ⇌ D-Glucose + Methanol | cytosol | 3.2.1.21 | AP019716_1_1071 or AP019716_1_2964 or AP019716_1_3088 or AP019716_1_3094 or AP019716_1_3105 or AP019716_1_3109 or AP019716_1_3469 or AP019717_1_175 or AP019717_1_379 or AP019717_1_57 | -
rxn03402_c0: beta-D-Glucosyl-2-coumarinate glucohydrolase | H2O + beta-D-Glucosyl-2-coumarinate → D-Glucose + 2-Coumarinate | cytosol | 3.2.1.21 | AP019716_1_1071 or AP019716_1_2964 or AP019716_1_3088 or AP019716_1_3094 or AP019716_1_3105 or AP019716_1_3109 or AP019716_1_3469 or AP019717_1_175 or AP019717_1_379 or AP019717_1_57 | -
rxn06403_c0: D-Glucoside glucohydrolase | H2O + D-Glucoside → D-Glucose + ROH | cytosol | 3.2.1.21 | AP019716_1_1071 or AP019716_1_2964 or AP019716_1_3088 or AP019716_1_3094 or AP019716_1_3105 or AP019716_1_3109 or AP019716_1_3469 or AP019717_1_175 or AP019717_1_379 or AP019717_1_57 | -
rxn06823_c0: Cyanoglycoside glucohydrolase | H2O + Cyanoglycoside → D-Glucose + Cyanohydrin | cytosol | 3.2.1.21 | AP019716_1_1071 or AP019716_1_2964 or AP019716_1_3088 or AP019716_1_3094 or AP019716_1_3105 or AP019716_1_3109 or AP019716_1_3469 or AP019717_1_175 or AP019717_1_379 or AP019717_1_57 | -
rxn15007_c0: cellobiose glucohydrolase | H2O + beta-Cellobiose → 2 beta-D-Glucose | cytosol | 3.2.1.21 | AP019716_1_1071 or AP019716_1_2964 or AP019716_1_3088 or AP019716_1_3094 or AP019716_1_3105 or AP019716_1_3109 or AP019716_1_3469 or AP019717_1_175 or AP019717_1_379 or AP019717_1_57 | -
rxn15033_c0: cellobiose glucohydrolase | H2O + alpha-Cellobiose → 2 ALPHA-D-GLUCOSE | cytosol | 3.2.1.21 | AP019716_1_1071 or AP019716_1_2964 or AP019716_1_3088 or AP019716_1_3094 or AP019716_1_3105 or AP019716_1_3109 or AP019716_1_3469 or AP019717_1_175 or AP019717_1_379 or AP019717_1_57 | -
rxn15501_c0: Cyanoglycoside glucohydrolase | H2O + Cyanoglycoside → beta-D-Glucose + Cyanohydrin | cytosol | 3.2.1.21 | AP019716_1_1071 or AP019716_1_2964 or AP019716_1_3088 or AP019716_1_3094 or AP019716_1_3105 or AP019716_1_3109 or AP019716_1_3469 or AP019717_1_175 or AP019717_1_379 or AP019717_1_57 | -
rxn15502_c0: Cyanoglycoside glucohydrolase | H2O + Cyanoglycoside → Cyanohydrin + ALPHA-D-GLUCOSE | cytosol | 3.2.1.21 | AP019716_1_1071 or AP019716_1_2964 or AP019716_1_3088 or AP019716_1_3094 or AP019716_1_3105 or AP019716_1_3109 or AP019716_1_3469 or AP019717_1_175 or AP019717_1_379 or AP019717_1_57 | -
rxn15505_c0: beta-D-Glucosyl-2-coumarinate glucohydrolase | H2O + beta-D-Glucosyl-2-coumarinate → beta-D-Glucose + 2-Coumarinate | cytosol | 3.2.1.21 | AP019716_1_1071 or AP019716_1_2964 or AP019716_1_3088 or AP019716_1_3094 or AP019716_1_3105 or AP019716_1_3109 or AP019716_1_3469 or AP019717_1_175 or AP019717_1_379 or AP019717_1_57 | -
rxn15506_c0: beta-D-Glucosyl-2-coumarinate glucohydrolase | H2O + beta-D-Glucosyl-2-coumarinate → 2-Coumarinate + ALPHA-D-GLUCOSE | cytosol | 3.2.1.21 | AP019716_1_1071 or AP019716_1_2964 or AP019716_1_3088 or AP019716_1_3094 or AP019716_1_3105 or AP019716_1_3109 or AP019716_1_3469 or AP019717_1_175 or AP019717_1_379 or AP019717_1_57 | -
rxn15575_c0: 1,4-beta-D-Glucan glucohydrolase | H2O + Cellulose → beta-D-Glucose | cytosol | 3.2.1.21 | AP019716_1_1071 or AP019716_1_2964 or AP019716_1_3088 or AP019716_1_3094 or AP019716_1_3105 or AP019716_1_3109 or AP019716_1_3469 or AP019717_1_175 or AP019717_1_379 or AP019717_1_57 | -
rxn90112_c0: Extracellular cellulose degradation | 499 H2O + Cellulose-e0 → 500 D-Glucose | extracellular space | 3.2.1.21 | AP019716_1_1071 or AP019716_1_2964 or AP019716_1_3088 or AP019716_1_3094 or AP019716_1_3105 or AP019716_1_3109 or AP019716_1_3469 or AP019717_1_175 or AP019717_1_379 or AP019717_1_57 | -

Genes: AP019716_1_1071, AP019716_1_2964, AP019716_1_3088, AP019716_1_3094, AP019716_1_3105, AP019716_1_3109, AP019716_1_3469, AP019717_1_175, AP019717_1_379, AP019717_1_57